One subsystem of AGORA2 Mycobacterium abscessus M139, a genome-scale metabolic model of Mycobacterium abscessus M139, version 2.01: 12 reactions and 9 genes.
Reactions are grouped by the subsystem they have in other AGORA2 strains.

1. 3,4-Dihydroxy-2-butanone-4-phosphate synthase, EC 4.1.99.12
   D-ribulose 5-phosphate(2-) -> 3,4-dihydroxy-2-butanone 4-phosphate + Formate + H+  (cytoplasm)
   Genes: 1175632.3.925_6.peg

2. riboflavin synthase, EC 2.5.1.9
   4-(1-D-Ribitylamino)-5-aminouracil + 3,4-dihydroxy-2-butanone 4-phosphate -> 6,7-Dimethyl-8-(1-D-ribityl)lumazine + 2 H2O + phosphate  (cytoplasm)
   Genes: 1175632.3.926_8.peg

3. riboflavin synthase, EC 2.5.1.9
   2 6,7-Dimethyl-8-(1-D-ribityl)lumazine -> 4-(1-D-Ribitylamino)-5-aminouracil + Riboflavin  (cytoplasm)
   Genes: 1175632.3.924_10.peg

4. Riboflavin Kinase, EC 2.7.1.26
   ATP + Riboflavin -> ADP + FMN + H+  (cytoplasm)
   Genes: 1175632.3.3064_17_19.peg

5. FMN Adenylyltransferase, EC 2.7.7.2
   ATP + FMN + H+ -> FAD + Diphosphate  (cytoplasm)
   Genes: 1175632.3.3064_17_19.peg

6. diaminohydroxyphosphoribosylaminopryrimidine deaminase (25drapp), EC 3.5.4.26
   2,5-Diamino-6-(ribosylamino)-4-(3H)-pyrimidinone 5-phosphate + H2O + H+ -> 5-Amino-6-(5-phosphoribosylamino)uracil + Ammonium  (cytoplasm)
   Genes: 1175632.3.913_2_5.peg

7. 5-amino-6-(5-phosphoribosylamino)uracil reductase, EC 1.1.1.193
   5-Amino-6-(5-phosphoribosylamino)uracil + H+ + NADPH -> 5-Amino-6-(5-phosphoribitylamino)uracil + NADP+  (cytoplasm)
   Genes: 1175632.3.913_2_5.peg

8. pyrimidine phosphatase, EC 3.1.3.-
   5-Amino-6-(5-phosphoribitylamino)uracil + H2O -> 4-(1-D-Ribitylamino)-5-aminouracil + phosphate  (cytoplasm)

9. Ferroxidase, EC 1.16.3.1
   4 Fe2+ + 4 H+ + O2 -> 4 Fe3+ + 2 H2O  (cytoplasm)
   Genes: Y1C_RS0103410 or Y1C_RS0117780

10. GTP cyclohydrolase II, EC 3.5.4.25
   GTP + 3 H2O -> 2,5-Diamino-6-hydroxy-4-(5-phosphoribosylamino)-pyrimidine + Formate + 2 H+ + Diphosphate  (cytoplasm)
   Genes: 1175632.3.925_6.peg

11. diaminohydroxyphosphoribosylaminopyrimidine deaminase, EC 3.5.4.26
   2,5-Diamino-6-hydroxy-4-(5-phosphoribosylamino)-pyrimidine + H2O + H+ -> 5-Amino-6-(5-phosphoribosylamino)uracil + Ammonium  (cytoplasm)
   Genes: Y1C_RS0104585 and Y1C_RS0104585

12. GTP diphosphokinase, EC 2.7.6.5
   ATP + GTP -> AMP + Guanosine 3-diphosphate 5-triphosphate + H+  (cytoplasm)
   Genes: Y1C_RS0104230

Genes: 1175632.3.913_2_5.peg, 1175632.3.925_6.peg, Y1C_RS0104585, Y1C_RS0103410, Y1C_RS0117780, 1175632.3.3064_17_19.peg, Y1C_RS0104230, 1175632.3.926_8.peg, 1175632.3.924_10.peg

Subsystem: Vitamin B2 metabolism